EMBL GEMs Vibrio campbellii ATCC BAA 1116 ATCC BAA 1116 BB120: Oxidative Phosphorylation
Organism: Vibrio campbellii ATCC BAA 1116 ATCC BAA 1116 BB120
34 reactions and 56 genes.
The model file names no subsystems; reactions are grouped by the subsystem or pathway that their identifiers have in BiGG, VMH, KEGG or MetaCyc, so a group may be only a fragment of its pathway.

- ADP [cytosol] + Phosphate [cytosol] + 4 H+ [periplasm] -> ATP [cytosol] + 3 H+ [cytosol] + H2O [cytosol]. ATP synthase (four protons for one ATP) (periplasm) (EC 3.6.3.14), encoded by (atpE and C1N50_RS16505 and atpB and WP_005451032.1 and atpD and WP_012126654.1 and WP_012126656.1 and WP_021017935.1) or (atpE and C1N50_RS16505 and atpB and WP_005451032.1 and atpD and C1N50_RS16545 and WP_012126654.1 and WP_012126656.1 and WP_021017935.1).
- 2 H+ [cytosol] + 0.5 O2 [cytosol] + Ubiquinol-8 [cytosol] -> H2O [cytosol] + Ubiquinone-8 [cytosol] + 2 H+ [extracellular space]. Cytochrome oxidase bd (ubiquinol-8: 2 protons), encoded by WP_005426257.1 and WP_012127445.1.
- 2 H+ [cytosol] + 0.5 O2 [cytosol] + Ubiquinol-8 [cytosol] -> H2O [cytosol] + Ubiquinone-8 [cytosol] + 2 H+ [periplasm]. Cytochrome oxidase bd (ubiquinol-8: 2 protons) (periplasm), encoded by WP_005426257.1 and WP_012127445.1.
- 2.5 H+ [cytosol] + 0.5 O2 [cytosol] + Ubiquinol-8 [cytosol] -> H2O [cytosol] + Ubiquinone-8 [cytosol] + 2.5 H+ [extracellular space]. Cytochrome oxidase bo3 (ubiquinol-8: 2.5 protons), encoded by cyoA and WP_005532284.1 and WP_012129142.1 and WP_012129143.1.
- 4 H+ [cytosol] + 0.5 O2 [cytosol] + Ubiquinol-8 [cytosol] -> H2O [cytosol] + Ubiquinone-8 [cytosol] + 4 H+ [periplasm]. Cytochrome oxidase bo3 (ubiquinol-8: 4 protons) (periplasm), encoded by cyoA and WP_005532284.1 and WP_012129142.1 and WP_012129143.1.
- Glycerol 3-phosphate + Ubiquinone-8 -> Dihydroxyacetone phosphate + Ubiquinol-8 in the cytosol. Glycerol-3-phosphate dehydrogenase (ubiquinone-8), encoded by WP_012128753.1.
- Ubiquinone-8 [cytosol] + D-Glucose [periplasm] + H2O [periplasm] -> Ubiquinol-8 [cytosol] + D-Gluconate [periplasm] + H+ [periplasm]. Glucose dehydrogenase (ubiquinone-8 as acceptor) (periplasm), encoded by WP_012129080.1.
- D-Lactate + Ubiquinone-8 -> Pyruvate + Ubiquinol-8 in the cytosol. D-lactate dehydrogenase, encoded by WP_021018242.1.
- H+ + NADH + Ubiquinone-8 -> NAD+ + Ubiquinol-8 in the cytosol. NADH dehydrogenase (ubiquinone-8 ), encoded by C1N50_RS11535 or WP_021018294.1.
- H+ + NADPH + Ubiquinone-8 -> NADP+ + Ubiquinol-8 in the cytosol. NADPH Quinone Reductase (Ubiquinone-8), encoded by WP_011999088.1 or WP_012128891.1 or WP_012129798.1.
- NAD+ + NADPH -> NADH + NADP+ in the cytosol. NAD transhydrogenase (EC 1.6.1.3), encoded by WP_012126563.1 or (WP_012129330.1 and WP_012129331.1).
- 5 H+ + 3 NADH + Nitrite -> 2 H2O + 3 NAD+ + Ammonium in the cytosol. Nitrite Reductase (NADH) (EC 1.7.1.4), encoded by WP_012129223.1 and WP_012129224.1.
- FADH2 + Ubiquinone-8 -> FAD + Ubiquinol-8 in the cytosol. Succinate dehyrdogenase, encoded by sdhD and sdhA and C1N50_RS12140 and WP_012127263.1.
- Ubiquinol-8 [cytosol] + Tetrathionate [periplasm] -> Ubiquinone-8 [cytosol] + 2 H+ [periplasm] + 2 Thiosulfate [periplasm]. Tetrathionate Dehydrogenase ubiquinone 8  periplasm, no gene assigned.
- NADH [cytosol] + NADP+ [cytosol] + 2 H+ [extracellular space] -> 2 H+ [cytosol] + NAD+ [cytosol] + NADPH [cytosol]. NAD(P) transhydrogenase (EC 1.6.1.1), encoded by WP_012129330.1 and WP_012129331.1.
- NADH [cytosol] + NADP+ [cytosol] + 2 H+ [periplasm] -> 2 H+ [cytosol] + NAD+ [cytosol] + NADPH [cytosol]. NAD(P) transhydrogenase (periplasm) (EC 1.6.1.1), encoded by WP_012129330.1 and WP_012129331.1.
- H+ + NADPH + Oxidized thioredoxin -> NADP+ + Reduced thioredoxin in the cytosol. Thioredoxin reductase (NADPH) (EC 1.8.1.9), encoded by WP_011999076.1 or WP_012128222.1 or WP_021018240.1 or (trxA and WP_012128222.1) or (WP_012128222.1 and WP_021018240.1).
- 0.5 O2 + 2 Ferrocytochrome c C42H53FeN8O6S2 -> H2O + 2 Ferricytochrome c in the cytosol. CYO1b, encoded by (ccoP and C1N50_RS08625 and ccoO and WP_012127981.1) or (WP_012129746.1 and WP_012129747.1 and WP_012129748.1 and WP_080514177.1).
- 2 H+ [cytosol] + Ubiquinol-8 [cytosol] + 2 Ferricytochrome c [cytosol] -> Ubiquinone-8 [cytosol] + 2 H+ [periplasm] + 2 Ferrocytochrome c C42H53FeN8O6S2 [cytosol]. CYO1 KT, encoded by petA and C1N50_RS14350 and WP_012126978.1.
- 2 H+ [cytosol] + Menaquinol 8 [cytosol] + 0.5 O2 [cytosol] -> H2O [cytosol] + Menaquinone 8 [cytosol] + 2 H+ [periplasm]. Cytochrome oxidase bd (menaquinol-8: 2 protons) (periplasm), encoded by WP_005426257.1 and WP_012127445.1.
- H+ + Menaquinone 8 + NADH -> Menaquinol 8 + NAD+ in the cytosol. NADH dehydrogenase (menaquinone-8 & 0 protons), encoded by C1N50_RS11535 or WP_012128664.1.
- Menaquinol 8 [cytosol] + Dimethyl sulfoxide [extracellular space] -> Menaquinone 8 [cytosol] + Dimethyl sulfide [extracellular space] + H2O [extracellular space]. Dimethyl sulfoxide reductase (Menaquinol 8), encoded by WP_012130201.1 and WP_012130202.1.
- H+ + Menaquinone 8 + NADPH -> Menaquinol 8 + NADP+ in the cytosol. NADPH Quinone Reductase (Menaquinone-8), encoded by WP_011999088.1 or WP_012128664.1 or WP_012129798.1.
- Menaquinol 8 [cytosol] + Dimethyl sulfoxide [periplasm] -> Menaquinone 8 [cytosol] + Dimethyl sulfide [periplasm] + H2O [periplasm]. Dimethyl sulfoxide reductase (Menaquinol 8) (periplasm), encoded by WP_012130201.1 and WP_012130202.1.
- Menaquinol 8 [cytosol] + H+ [extracellular space] + Trimethylamine N-oxide [extracellular space] -> Menaquinone 8 [cytosol] + H2O [extracellular space] + Trimethylamine [extracellular space]. Trimethylamine N-oxide reductase (menaquinol 8), encoded by (torA and WP_012129113.1) or (WP_012130201.1 and WP_012130202.1).
- Menaquinol 8 [cytosol] + H+ [periplasm] + Trimethylamine N-oxide [periplasm] -> Menaquinone 8 [cytosol] + H2O [periplasm] + Trimethylamine [periplasm]. Trimethylamine N-oxide reductase (menaquinol 8) (periplasm), encoded by (torA and WP_012129113.1) or (WP_012130201.1 and WP_012130202.1).
- 2-Demethylmenaquinol 8 [cytosol] + Dimethyl sulfoxide [extracellular space] -> 2-Demethylmenaquinone 8 [cytosol] + Dimethyl sulfide [extracellular space] + H2O [extracellular space]. Dimethyl sulfoxide reductase (Demethylmenaquinol 8), encoded by WP_012130201.1 and WP_012130202.1.
- 2-Demethylmenaquinone 8 + H+ + NADH -> 2-Demethylmenaquinol 8 + NAD+ in the cytosol. NADH dehydrogenase (demethylmenaquinone-8 & 0 protons), encoded by C1N50_RS11535.
- 2-Demethylmenaquinol 8 [cytosol] + Dimethyl sulfoxide [periplasm] -> 2-Demethylmenaquinone 8 [cytosol] + Dimethyl sulfide [periplasm] + H2O [periplasm]. Dimethyl sulfoxide reductase (Demethylmenaquinol 8) (periplasm), encoded by WP_012130201.1 and WP_012130202.1.
- 2-Demethylmenaquinone 8 + H+ + NADPH -> 2-Demethylmenaquinol 8 + NADP+ in the cytosol. NADPH Quinone Reductase (2-Demethylmenaquinone-8), encoded by WP_011999088.1 or WP_012129798.1.
- 2-Demethylmenaquinol 8 [cytosol] + H+ [extracellular space] + Trimethylamine N-oxide [extracellular space] -> 2-Demethylmenaquinone 8 [cytosol] + H2O [extracellular space] + Trimethylamine [extracellular space]. Trimethylamine N-oxide reductase (demethylmenaquinol 8), encoded by (torA and WP_012129113.1) or (WP_012130201.1 and WP_012130202.1).
- 2-Demethylmenaquinol 8 [cytosol] + H+ [periplasm] + Trimethylamine N-oxide [periplasm] -> 2-Demethylmenaquinone 8 [cytosol] + H2O [periplasm] + Trimethylamine [periplasm]. Trimethylamine N-oxide reductase (demethylmenaquinol 8) (periplasm), encoded by (torA and WP_012129113.1) or (WP_012130201.1 and WP_012130202.1).
- Fumarate + Ubiquinol-8 -> Ubiquinone-8 + Succinate in the cytosol. Fumarate reductase, encoded by WP_005425034.1 and frdC and WP_012126494.1 and WP_012126495.1.
- Ubiquinone-8 + Succinate -> Fumarate + Ubiquinol-8 in the cytosol. Succinate dehydrogenase (irreversible), encoded by sdhD and sdhA and C1N50_RS12140 and WP_012127263.1.

Genes: atpE, C1N50_RS16505, atpB, WP_005451032.1, atpD, WP_012126654.1, WP_012126656.1, WP_021017935.1, C1N50_RS16545, ccoP, C1N50_RS08625, ccoO, WP_012127981.1, WP_012129746.1, WP_012129747.1, WP_012129748.1, WP_080514177.1, petA, C1N50_RS14350, WP_012126978.1, WP_005426257.1, WP_012127445.1, cyoA, WP_005532284.1, WP_012129142.1, WP_012129143.1, WP_012130201.1, WP_012130202.1, WP_005425034.1, frdC, WP_012126494.1, WP_012126495.1, WP_012128753.1, WP_012129080.1, WP_021018242.1, C1N50_RS11535, WP_012128664.1, WP_021018294.1, WP_011999088.1, WP_012128891.1, WP_012129798.1, WP_012126563.1, WP_012129330.1, WP_012129331.1, WP_012129223.1, WP_012129224.1, sdhD, sdhA, C1N50_RS12140, WP_012127263.1, torA, WP_012129113.1, WP_011999076.1, WP_012128222.1, WP_021018240.1, trxA